One subsystem of AGORA 1.03 Clostridium symbiosum WAL-14163, a genome-scale metabolic model of Clostridium symbiosum WAL-14163: 11 reactions and 14 genes.

1. Citrate Lyase, EC 4.1.3.6
   Citrate -> acetate + Oxaloacetate  (cytosol)
   Genes: 742740.3.peg.1748 or 742740.3.peg.1754 or (742740.3.peg.3683 and 742740.3.peg.3684) or (742740.3.peg.4506 and 742740.3.peg.4507 and 742740.3.peg.4508)

2. phosphoenolpyruvate carboxykinase
   ATP + Oxaloacetate <-> ADP + carbon dioxide + Phosphoenolpyruvate  (cytosol)
   Genes: 742740.3.peg.4078

3. succinate dehyrdogenase
   Flavin adenine dinucleotide reduced + Ubiquinone-8 <-> Flavin adenine dinucleotide oxidized + Ubiquinol-8  (cytosol)
   Genes: 742740.3.peg.2901 and 742740.3.peg.2902

4. fumarate reductase
   Fumarate + Menaquinol 8 -> Menaquinone 8 + Succinate  (cytosol)
   Genes: (742740.3.peg.2901 and 742740.3.peg.2902) or 742740.3.peg.4221

5. succinate dehydrogenase (irreversible) (menaquinone8)
   Menaquinone 8 + Succinate -> Fumarate + Menaquinol 8  (cytosol)
   Genes: 742740.3.peg.2901 and 742740.3.peg.2902

6. fumarate reductase, EC 1.3.99.1
   2-Demethylmenaquinol 8 + Fumarate -> 2-Demethylmenaquinone 8 + Succinate  (cytosol)
   Genes: (742740.3.peg.2901 and 742740.3.peg.2902) or 742740.3.peg.4221

7. succinate dehydrogenase, EC 1.3.5.1
   Flavin adenine dinucleotide oxidized + Succinate <-> Flavin adenine dinucleotide reduced + Fumarate  (cytosol)
   Genes: (742740.3.peg.2901 and 742740.3.peg.2902) or 742740.3.peg.4221

8. fumarate reductase
   Fumarate + Ubiquinol-8 -> Ubiquinone-8 + Succinate  (cytosol)

9. succinate dehydrogenase (irreversible)
   Ubiquinone-8 + Succinate -> Fumarate + Ubiquinol-8  (cytosol)
   Genes: (742740.3.peg.2901 and 742740.3.peg.2902) or 742740.3.peg.4221

10. Fumarase, EC 4.2.1.2
   Fumarate + Water <-> (S)-malate(2-)  (cytosol)
   Genes: 742740.3.peg.4233 or 742740.3.peg.4234

11. malic enzyme (NAD), EC 1.1.1.38, 1.1.1.39
   (S)-malate(2-) + Nicotinamide adenine dinucleotide -> carbon dioxide + Nicotinamide adenine dinucleotide - reduced + pyruvate  (cytosol)
   Genes: 742740.3.peg.1766

Genes: 742740.3.peg.1748, 742740.3.peg.1754, 742740.3.peg.3683, 742740.3.peg.3684, 742740.3.peg.4506, 742740.3.peg.4507, 742740.3.peg.4508, 742740.3.peg.2901, 742740.3.peg.2902, 742740.3.peg.4221, 742740.3.peg.4233, 742740.3.peg.4234, 742740.3.peg.1766, 742740.3.peg.4078

Subsystem: Citric acid cycle